One subsystem of 1496.6000.PATRIC.KEGGprot.bhi (csbl/cdifficile_diet_interactions), a genome-scale metabolic model of an organism or community that the file does not name: 3 reactions and 2 genes.
The model file names no subsystems; reactions are grouped by the subsystem or pathway that their identifiers have in BiGG, VMH, KEGG or MetaCyc, so a group may be only a fragment of its pathway.
Identifiers like toc:Toce_0214 are KEGG genes, often of other species, which seem to stand in for this genome's matching genes.

1. 2-phenyl-1,3-propanediol monocarbamate:NAD+ oxidoreductase, EC 1.1.1.1
   2-Phenyl-1,3-propanediol monocarbamate + NAD ⇌ 3-Carbamoyl-2-phenylpropionaldehyde + NADH + H+  (cytosol)
   Genes: toc:Toce_0214 or pfu:PF0075

2. 4-hydroxy-5-phenyltetrahydro-1,3-oxazin-2-one:NAD+ oxidoreductase, EC 1.1.1.1
   4-Hydroxy-5-phenyltetrahydro-1,3-oxazin-2-one + NAD → 5-Phenyl-1,3-oxazinane-2,4-dione + NADH + H+  (cytosol)
   Genes: toc:Toce_0214 or pfu:PF0075

3. alcophosphamide:NAD+ oxidoreductase, EC 1.1.1.1
   Aldophosphamide + NADH + H+ ⇌ Alcophosphamide + NAD  (cytosol)
   Genes: toc:Toce_0214 or pfu:PF0075

Genes: toc:Toce_0214, pfu:PF0075

Subsystem: Drug metabolism - cytochrome P450